Path2Models BMID000000141793: Glycerophospholipid metabolism
Organism: Lactobacillus delbrueckii subsp. bulgaricus (strain ND02)
10 reactions and 9 genes.
The model assigns no subsystems; reactions are grouped by the KEGG pathway of their KEGG reaction, so a group may be only a fragment of its pathway. Arrows are two-way because the pipeline did not curate directions.

1. sn-Glycero-3-phosphoethanolamine glycerophosphohydrolase, EC 3.1.4.2, 3.1.4.46
   H2O + sn-glycero-3-phosphoethanolamine zwitterion ⇌ H(+) + ethanolamine + sn-glycerol 3-phosphate(2-)  (intracellular)
   Genes: LDBND_1768

2. acyl-CoA:sn-glycerol-3-phosphate 1-O-acyltransferase, EC 2.3.1.15
   CoA + 1-acyl-sn-glycerol 3-phosphate ⇌ acyl-CoA + sn-glycerol 3-phosphate(2-)  (intracellular)
   Genes: LDBND_0887 or LDBND_1326

3. acyl-CoA:1-acyl-sn-glycerol-3-phosphate 2-O-acyltransferase, EC 2.3.1.51
   a 1,2-diacylglycerol-3-phosphate + CoA ⇌ 1-acyl-sn-glycerol 3-phosphate + acyl-CoA  (intracellular)
   Genes: LDBND_1290

4. sn-Glycerol-3-phosphate:NAD+ 2-oxidoreductase, EC 1.1.1.261, 1.1.1.8, 1.1.1.94
   H(+) + NADH(2-) + glycerone phosphate ⇌ sn-glycerol 3-phosphate(2-) + NAD(+)  (intracellular)
   Genes: LDBND_0554 or LDBND_1802

5. sn-Glycerol-3-phosphate:NADP+ 2-oxidoreductase, EC 1.1.1.261, 1.1.1.94
   H(+) + NADPH + glycerone phosphate ⇌ NADP(+) + sn-glycerol 3-phosphate(2-)  (intracellular)
   Genes: LDBND_0554 or LDBND_1802

6. sn-Glycero-3-phosphocholine glycerophosphohydrolase, EC 3.1.4.2, 3.1.4.46
   H2O + L-alpha-glycerophosphocholine ⇌ H(+) + sn-glycerol 3-phosphate(2-) + choline  (intracellular)
   Genes: LDBND_1768

7. CDP-diacylglycerol:sn-glycerol-3-phosphate 3-phosphatidyltransferase, EC 2.7.8.5
   H(+) + CMP + 3-(3-sn-phosphatidyl)-sn-glycerol 1-phosphate ⇌ a CDP-diacylglycerol + sn-glycerol 3-phosphate(2-)  (intracellular)
   Genes: LDBND_0541

8. CTP:phosphatidate cytidyltransferase, EC 2.7.7.41
   H(+) + diphosphate(3-) + a CDP-diacylglycerol ⇌ H(+) + a 1,2-diacylglycerol-3-phosphate + CTP(3-)  (intracellular)
   Genes: LDBND_1283

9. CDP-diacylglycerol:phosphatidylglycerol 3-phosphatidyltransferase, EC 2.7.8.-, 2.7.8.5
   H(+) + CMP + a cardiolipin ⇌ a CDP-diacylglycerol + sn-glycerol 3-phosphate(2-)  (intracellular)
   Genes: LDBND_0146

10. R07390, EC 2.7.8.-
   alditol + a cardiolipin ⇌ 2 sn-glycerol 3-phosphate(2-)  (intracellular)
   Genes: LDBND_0146

Genes: LDBND_1290, LDBND_0887, LDBND_1326, LDBND_1768, LDBND_0554, LDBND_1802, LDBND_1283, LDBND_0541, LDBND_0146